Fatty acid activation in Bacillus thermoamylovorans 1A1
Subsystem of EMBL GEMs Bacillus thermoamylovorans 1A1, a genome-scale metabolic model of Bacillus thermoamylovorans 1A1. It holds 3 reactions and 4 genes.
The model file names no subsystems; reactions are grouped by the subsystem or pathway that their identifiers have in BiGG, VMH, KEGG or MetaCyc, so a group may be only a fragment of its pathway.

1. Fatty acid  CoA ligase  hexadecanoate, EC 6.2.1.3
   ATP + CoA + Hexadecanoate (n-C16:0) -> AMP + Palmitoyl-CoA (n-C16:0CoA) + Diphosphate  (cytosol)
   Genes: WP_034771605.1 or WP_034773338.1 or WP_034773472.1 or WP_081912319.1

2. Fatty acid  CoA ligase  hexadecenoate
   ATP + CoA + Hexadecenoate (n-C16:1) -> AMP + Hexadecenoyl-CoA (n-C16:1CoA) + Diphosphate  (cytosol)
   Genes: WP_034771605.1 or WP_034773338.1 or WP_034773472.1

3. Fatty acid  CoA ligase  octadecenoate
   ATP + CoA + Octadecenoate (n-C18:1) -> AMP + Octadecenoyl-CoA (n-C18:1CoA) + Diphosphate  (cytosol)
   Genes: WP_034771605.1 or WP_034773338.1 or WP_034773472.1

Genes: WP_034771605.1, WP_034773338.1, WP_034773472.1, WP_081912319.1